One subsystem of 1491.662 (emmamglass/PATHGENN), a genome-scale metabolic model of Clostridium botulinum: 9 reactions and 17 genes.
The model file names no subsystems; reactions are grouped by the subsystem or pathway that their identifiers have in BiGG, VMH, KEGG or MetaCyc, so a group may be only a fragment of its pathway.
Identifiers like cld:CLSPO_c21380 are KEGG genes, often of other species, which seem to stand in for this genome's matching genes.

1. Propane-1,3-diol:NAD+ 1-oxidoreductase, EC 1.1.1.1, 1.1.1.202
   Propanal + NADH + H+ ⇌ Optal + NAD  (cytosol)
   Genes: cld:CLSPO_c21380

2. ATP:propanoate adenyltransferase, EC 6.2.1.1, 6.2.1.17
   Propionate + ATP → Propionyladenylate + PPi  (cytosol)
   Genes: rch:RUM_09930

3. Propionyladenylate:Coa Propionyltransferase, EC 6.2.1.1, 6.2.1.17
   CoA + Propionyladenylate ⇌ AMP + H+ + Propionyl-CoA  (cytosol)
   Genes: rch:RUM_09930

4. 2-Oxobutanoate formate lyase, EC 2.3.1.-, 2.3.1.54
   CoA + 2-Oxobutyrate ⇌ Propionyl-CoA + Formate  (cytosol)
   Genes: cno:NT01CX_1220 or cby:CLM_3627 or cbn:CbC4_2142

5. PTAALT-RXN, EC 2.3.1.-, 2.3.1.222, 2.3.1.8
   Phosphate + Propionyl-CoA ⇌ CoA + Propionyl phosphate  (cytosol)
   Genes: rtg:NCTC13098_06494 or cby:CLM_2754 or cdrk:B9W14_22515

6. ATP:propanoate phosphotransferase, EC 2.7.2.1, 2.7.2.15
   ATP + Propionate ⇌ Propionyl phosphate + ADP  (cytosol)
   Genes: cby:CLM_2753

7. Lactoyl-CoA hydro-lyase, EC 4.2.1.54
   Lactoyl-CoA ⇌ Acrylyl-CoA + H2O  (cytosol)
   Genes: fnf:BSQ88_08505 or cbn:CbC4_1682 or med:MELS_0746 or cpro:CPRO_08380

8. 2-Hydroxybutyrate:NAD+ oxidoreductase, EC 1.1.1.27
   2-Hydroxybutyrate + NAD ⇌ NADH + H+ + 2-Oxobutyrate  (cytosol)
   Genes: acg:AWM71_04715 or cby:CLM_1754

9. Acetoacetyl-CoA:acetate CoA-transferase, EC 2.8.3.-, 2.8.3.8
   Acetate + Acetoacetyl-CoA ⇌ Acetyl-CoA + Acetoacetate  (cytosol)
   Genes: cby:CLM_3218 or cbb:CLD_1722

Subsystem: Propanoate metabolism